Nucleotide Sugar Metabolism in Mus musculus
Subsystem of iMM1415 (ImNotaGit/MTA), a genome-scale metabolic model of Mus musculus. It holds 5 reactions and 2 genes.

1. Glucose-1-phosphate thymidylyltransferase, EC 2.7.7.24
   DTTP C10H13N2O14P3 + D-Glucose 1-phosphate + H+ → DTDPglucose + Diphosphate  (cytosol)

2. DTDPglucose 4,6-dehydratase, EC 4.2.1.46
   DTDPglucose → DTDP-4-dehydro-6-deoxy-D-glucose + H2O  (cytosol)
   Genes: Tgds

3. DTDP-4-dehydrorhamnose 3,5-epimerase, EC 5.1.3.13
   DTDP-4-dehydro-6-deoxy-D-glucose → DTDP-4-dehydro-6-deoxy-L-mannose  (cytosol)

4. DTDP-4-dehydrorhamnose reductase, EC 1.1.1.133
   DTDP-4-dehydro-6-deoxy-L-mannose + H+ + Nicotinamide adenine dinucleotide phosphate - reduced → DTDP-L-rhamnose + Nicotinamide adenine dinucleotide phosphate  (cytosol)

5. UDP-D-glucuronate decarboxylase, Golgi apparatus, EC 4.1.1.35
   H+ + UDP-D-glucuronate → CO2 + UDP-D-xylose  (Golgi apparatus)
   Genes: Uxs1

Genes: Tgds, Uxs1